Phosphatidylethanolamine Biosynthesis PE(16:1(9Z)/22:0) (SMP0071411, PW072427)

Organism: Mus musculus
Category: Metabolite Pathway / Metabolic
Propagated by homology from PW016063

Reactions and transport:
1. PC(16:1(9Z)/22:0) + L-Serine => Choline + PS(16:1(9Z)/22:0); catalyst: Phosphatidylserine synthase 1 (Ptdss1); EC 2.7.8.-
2. Transport: PS(16:1(9Z)/22:0) [Endoplasmic Reticulum Membrane] => PS(16:1(9Z)/22:0) [Mitochondrial Inner Membrane]
3. PS(16:1(9Z)/22:0) => Carbon dioxide + PE(16:1(9Z)/22:0); catalyst: Phosphatidylserine decarboxylase proenzyme, mitochondrial (Pisd)
4. Transport: PE(16:1(9Z)/22:0) [Endoplasmic Reticulum Membrane] => PE(16:1(9Z)/22:0) [Mitochondrial Inner Membrane]
5. Ethanolamine + Adenosine triphosphate => Adenosine diphosphate + Hydrogen Ion + O-Phosphoethanolamine; catalyst: Choline kinase alpha (Chka); EC 2.7.1.82
6. Cytidine triphosphate + O-Phosphoethanolamine => CDP-Ethanolamine + Pyrophosphate; catalyst: Ethanolamine-phosphate cytidylyltransferase (Pcyt2); EC 2.7.7.14
7. CDP-Ethanolamine + DG(16:1(9Z)/22:0/0:0) => Cytidine monophosphate + PE(16:1(9Z)/22:0); catalyst: Choline/ethanolaminephosphotransferase 1 (Cept1)

Linked pathways:
Phosphatidylcholine Biosynthesis via PC(16:1(9Z)/22:0)

Proteins:
Phosphatidylserine synthase 1 (Ptdss1, Q99LH2); Ethanolamine-phosphate cytidylyltransferase (Pcyt2, Q922E4); Choline kinase alpha (Chka, O54804); Choline/ethanolaminephosphotransferase 1 (Cept1, Q8BGS7); Phosphatidylserine decarboxylase proenzyme, mitochondrial (Pisd, Q8BSF4)

Metabolites:
Adenosine diphosphate; Adenosine triphosphate; CDP-Ethanolamine; Carbon dioxide; Choline; Cytidine monophosphate; Cytidine triphosphate; DG(16:1(9Z)/22:0/0:0); Ethanolamine; Hydrogen Ion; L-Serine; O-Phosphoethanolamine; PC(16:1(9Z)/22:0); PE(16:1(9Z)/22:0); PS(16:1(9Z)/22:0); Pyrophosphate

Summary:
Phosphatidylethanolamines (PE) are a class of phospholipids that incorporate a phosphoric acid headgroup into a diacylglycerol backbone. They are the second most abundant phospholipid in eukaryotic cell membranes, and contrary to phosphatidylcholine, it is concentrated with phosphatidylserine in the cell membrane's inner leaflet. In the visualization, all enzymes that are dark green in colour are membrane-localized. The first pathway synthesizes phosphatidylethanolamine from ethanolamine via the Kennedy pathway. First, the cytosol-localized enzyme choline/ethanolamine kinase catalyzes the conversion of choline into phosphocholine. Second, choline-phosphate cytidylyltransferase, localized to the endoplasmic reticulum membrane, catalyzes the conversion of phosphocholine to CDP-choline. Last, choline/ethanolaminephosphotransferase catalyzes phosphatidylcholine biosynthesis from CDP-choline. It requires either magnesium or manganese ions as cofactors. Phosphatidylethanolamine is also synthesized from phosphatidylserine at the mitochondrial inner membrane by phosphatidylserine decarboxylase. Phosphatidylserine, itself, is synthesized using a base-exchange reaction with phosphatidylcholine. This reaction is catalyzed by phosphatidylserine synthase which is located in the endoplasmic reticulum membrane.

References:
PMID 19468303, PMID 15489334, PMID 15161093, PMID 21183079, PMID 10432300, PMID 16141072, PMID 6862014